One subsystem of AGORA2 Pseudomonas aeruginosa PACS2, a genome-scale metabolic model of Pseudomonas aeruginosa PACS2, version 2.01: 3 reactions and 11 genes.
Reactions are grouped by the subsystem they have in other AGORA2 strains.

1. 3-Hydroxy-OPC4-CoA :NAD+ Oxidoreductase
   3-Hydroxy-OPC4-CoA + NAD+ <-> 3-Oxo-OPC4-CoA + H+ + NADH  (cytoplasm)
   Genes: WP_023131518.1 or WP_003120637.1 or A0K_RS28310 or A0K_RS19150 or A0K_RS29335 or WP_003100703.1 or A0K_RS11090 or A0K_RS11650 or WP_003124161.1 or WP_009877227.1 or A0K_RS15995

2. 3-Hydroxy-OPC6-CoA:NAD+ Oxidoreductase
   3-Hydroxy-OPC6-CoA + NAD+ <-> 3-Oxo-OPC6-CoA + H+ + NADH  (cytoplasm)
   Genes: A0K_RS15995 or WP_009877227.1 or WP_003124161.1 or A0K_RS11090 or A0K_RS11650 or A0K_RS29335 or WP_003100703.1 or A0K_RS19150 or WP_023131518.1 or WP_003120637.1 or A0K_RS28310

3. 3-Hydroxy-OPC8-CoA:NAD+ Oxidoreductase
   3-Hydroxy-OPC8-CoA + NAD+ <-> 3-Oxo-OPC8-CoA + H+ + NADH  (cytoplasm)
   Genes: A0K_RS11650 or A0K_RS11090 or WP_003100703.1 or A0K_RS29335 or A0K_RS19150 or WP_003120637.1 or A0K_RS28310 or WP_023131518.1 or A0K_RS15995 or WP_009877227.1 or WP_003124161.1

Genes: WP_023131518.1, WP_003120637.1, A0K_RS28310, A0K_RS19150, A0K_RS29335, WP_003100703.1, A0K_RS11090, A0K_RS11650, WP_003124161.1, WP_009877227.1, A0K_RS15995

Subsystem: Fatty acid biosynthesis